(1'S,5'S)-averufin biosynthesis in an organism or community that the file does not name
Subsystem of metaCyc (sthiele/pyasp), a genome-scale metabolic model of an organism or community that the file does not name. It holds 8 reactions.
The model file names no subsystems; reactions are grouped by the subsystem or pathway that their identifiers have in BiGG, VMH, KEGG or MetaCyc, so a group may be only a fragment of its pathway.

reaction | equation | compartment | EC | gene rule | PMID
RXN-9479 | acetyl-CoA: C23H34N7O17P3S <=> norsolorinate anthrone: C20H18O6 | CCO-CYTOSOL | - | - | -
norsolorinate anthrone oxidase | norsolorinate anthrone: C20H18O6 + oxygen: O2 <=> norsolorinate: C20H16O7 + H2O: H2O | CCO-CYTOSOL | - | - | -
RXN-9480 | norsolorinate: C20H16O7 + NAD(P)H: HNAD(P)+ <=> (1'S)-averantin: C20H18O7 + NAD(P)+: | CCO-CYTOSOL | - | - | -
(1'S)-averantin,NADPH:O2 oxidoreductase (5'-hydroxylating) | H+: H + (1'S)-averantin: C20H18O7 + NADPH: C21H26N7O17P3 + oxygen: O2 <=> (1'S,5'S)-hydroxyaverantin: C20H18O8 + NADP+: C21H25N7O17P3 + H2O: H2O | CCO-CYTOSOL | - | - | -
(1'S,5'S)-hydroxyaverantin:NAD+ oxidoreductase | (1'S,5'S)-hydroxyaverantin: C20H18O8 + NAD+: C21H26N7O14P2 <=> H+: H + 5'-oxoaverantin: C20H16O8 + NADH: C21H27N7O14P2 | CCO-CYTOSOL | - | - | -
RXN-9484 | (1'S,5'R)-hydroxyaverantin: C20H18O8 + NAD+: C21H26N7O14P2 <=> H+: H + 5'-oxoaverantin: C20H16O8 + NADH: C21H27N7O14P2 | CCO-CYTOSOL | - | - | -
5'-oxoaverantin hydro-lyase [(1'S,5'S)-averufin forming] | H+: H + 5'-oxoaverantin: C20H16O8 <=> (1'S,5'S)-averufin: C20H15O7 + H2O: H2O | CCO-CYTOSOL | - | - | -
RXN-9482 | H+: H + (1'S)-averantin: C20H18O7 + NADPH: C21H26N7O17P3 + oxygen: O2 <=> (1'S,5'R)-hydroxyaverantin: C20H18O8 + NADP+: C21H25N7O17P3 + H2O: H2O | CCO-CYTOSOL | - | - | -